Membrane bioenergetics in an organism or community that the file does not name
Subsystem of SRR9275272.asm1 (Gibbons-Lab/2021_microbiome_course_data), a genome-scale metabolic model of an organism or community that the file does not name. It holds 4 reactions and 5 genes.
The model file names no subsystems; reactions are grouped by the subsystem or pathway that their identifiers have in BiGG, VMH, KEGG or MetaCyc, so a group may be only a fragment of its pathway.

reaction | equation | compartment | EC | gene rule | PMID
FMN reductase  NADPH dependent | FMN C17H19N4O9P + H+ + Nicotinamide adenine dinucleotide phosphate - reduced => Flavin mononucleotide reduced C17H21N4O9P + Nicotinamide adenine dinucleotide phosphate | cytosol | - | k141_6_80 | -
Menaquinol oxidase  71 protons | 2 H+ [cytosol] + Menaquinol 7 [cytosol] + 0.5 O2 [cytosol] => H2O [cytosol] + 2 H+ [extracellular space] + Menaquinone 7 [cytosol] | several | - | k141_6_53 or (k141_6_53 and k141_82_172) | -
NADH dehydrogenase  Menaquinone 7  no proton | H+ + Menaquinone 7 + Nicotinamide adenine dinucleotide - reduced => Menaquinol 7 + Nicotinamide adenine dinucleotide | cytosol | - | k141_67_57 | -
Nitrate reductase | 2 H+ [cytosol] + Menaquinol 7 [cytosol] + Nitrate [cytosol] => H2O [cytosol] + 2 H+ [extracellular space] + Menaquinone 7 [cytosol] + Nitrite [cytosol] | several | - | k141_75_70 | -

Genes: k141_6_53, k141_82_172, k141_6_80, k141_67_57, k141_75_70